Lactobacillus plantarum strain Nizo2757 (Tjmoutinho/Lactobacillus): Glutathione metabolism
Organism: Lactiplantibacillus plantarum
5 reactions and 5 genes.
The model file names no subsystems; reactions are grouped by the subsystem or pathway that their identifiers have in BiGG, VMH, KEGG or MetaCyc, so a group may be only a fragment of its pathway.

1. L-cysteinylglycine dipeptidase, EC 3.4.11.1, 3.4.11.2, 3.4.11.23
   H2O + Cys-Gly <=> Glycine + L-Cysteine  (cytosol)
   Genes: 1590_._211_._peg_._646 or 1590_._211_._peg_._713

2. gamma-L-Glutamyl-L-cysteine:glycine ligase (ADP-forming), EC 6.3.2.3
   ATP + Glycine + gamma-Glutamylcysteine => ADP + Phosphate + GSH + H+  (cytosol)
   Genes: 1590_._211_._peg_._2440

3. Glutathione:hydrogen-peroxide oxidoreductase, EC 1.11.1.9
   H2O2 + 2 GSH => 2 H2O + Oxidized glutathione  (cytosol)
   Genes: 1590_._211_._peg_._2230 or 1590_._211_._peg_._2230

4. Thiosulfate:thiol sulfurtransferase, EC 2.8.1.3
   2 GSH + H2S2O3 <=> H+ + Sulfite + Oxidized glutathione + H2S  (cytosol)
   Genes: 1590_._211_._peg_._1182

5. L-Glutamate:L-cysteine gamma-ligase (ADP-forming), EC 6.3.2.2
   ATP + L-Glutamate + L-Cysteine => ADP + Phosphate + H+ + gamma-Glutamylcysteine  (cytosol)
   Genes: 1590_._211_._peg_._2440